Biosynthesis of various plant secondary metabolites - Acinetobacter sp. ESL0695
KEGG pathway aces00999
Organism: Acinetobacter sp. ESL0695
Derived from the reference map by orthology, which does not show that the pathway is active here.
Only part of this genome's gene assignments is listed here.
Class: Metabolism > Biosynthesis of other secondary metabolites

Reactions:
  L-Methionine => S-Adenosyl-L-methionine. Orthophosphate + Diphosphate + S-Adenosyl-L-methionine <=> ATP + L-Methionine + H2O (R00177, EC 2.5.1.6). Catalysed by S-adenosylmethionine synthetase: metK (OZX61_06370).
